A KEGG organism pathway
Organism: Corynebacterium flavescens (Prokaryotes > Bacteria > Actinomycetota > Corynebacterium)
The steps and any description are KEGG's general ones. This genome's genes are matched to them by orthology.

Reaction sequence 1
1. Pyruvate => (S)-2-Acetolactate. (S)-2-Acetolactate + CO2 <=> 2 Pyruvate (R00226, EC 2.2.1.6). Catalysed by acetolactate synthase I/II/III large subunit: CFLV_05385; acetolactate synthase I/III small subunit: CFLV_05390.
2. (S)-2-Acetolactate <=> 3-Hydroxy-3-methyl-2-oxobutanoic acid (R05071, EC 1.1.1.86). Catalysed by ketol-acid reductoisomerase: CFLV_05395.
3. 3-Hydroxy-3-methyl-2-oxobutanoic acid => (R)-2,3-Dihydroxy-3-methylbutanoate. (R)-2,3-Dihydroxy-3-methylbutanoate + NADP+ <=> 3-Hydroxy-3-methyl-2-oxobutanoic acid + NADPH + H+ (R04440, EC 1.1.1.86). Catalysed by ketol-acid reductoisomerase: CFLV_05395.
* Alternative to steps 2-3: (S)-2-Acetolactate => (R)-2,3-Dihydroxy-3-methylbutanoate. (R)-2,3-Dihydroxy-3-methylbutanoate + NADP+ <=> (S)-2-Acetolactate + NADPH + H+ (R04439, EC 1.1.1.86). Catalysed by ketol-acid reductoisomerase: CFLV_05395.
4. (R)-2,3-Dihydroxy-3-methylbutanoate => 3-Methyl-2-oxobutanoic acid. (R)-2,3-Dihydroxy-3-methylbutanoate <=> 3-Methyl-2-oxobutanoic acid + H2O (R04441, EC 4.2.1.9). Catalysed by dihydroxy-acid dehydratase: CFLV_05375.
5. 3-Methyl-2-oxobutanoic acid <=> L-Valine. L-Valine + 2-Oxoglutarate <=> 3-Methyl-2-oxobutanoic acid + L-Glutamate (R01214, EC 2.6.1.42). Catalysed by branched-chain amino acid aminotransferase: CFLV_08450.
6. New starting compound: 2-Oxobutanoate => (S)-2-Aceto-2-hydroxybutanoate. Pyruvate + 2-Oxobutanoate <=> (S)-2-Aceto-2-hydroxybutanoate + CO2 (R08648, EC 2.2.1.6). Catalysed by acetolactate synthase I/II/III large subunit: CFLV_05385; acetolactate synthase I/III small subunit: CFLV_05390.
7. (S)-2-Aceto-2-hydroxybutanoate <=> (R)-3-Hydroxy-3-methyl-2-oxopentanoate (R05069, EC 1.1.1.86). Catalysed by ketol-acid reductoisomerase: CFLV_05395.
8. (R)-3-Hydroxy-3-methyl-2-oxopentanoate => (R)-2,3-Dihydroxy-3-methylpentanoate. (R)-2,3-Dihydroxy-3-methylpentanoate + NADP+ <=> (R)-3-Hydroxy-3-methyl-2-oxopentanoate + NADPH + H+ (R05068, EC 1.1.1.86). Catalysed by ketol-acid reductoisomerase: CFLV_05395.
9. (R)-2,3-Dihydroxy-3-methylpentanoate => (S)-3-Methyl-2-oxopentanoic acid. (R)-2,3-Dihydroxy-3-methylpentanoate <=> (S)-3-Methyl-2-oxopentanoic acid + H2O (R05070, EC 4.2.1.9). Catalysed by dihydroxy-acid dehydratase: CFLV_05375.
10. (S)-3-Methyl-2-oxopentanoic acid <=> L-Isoleucine. L-Isoleucine + 2-Oxoglutarate <=> (S)-3-Methyl-2-oxopentanoic acid + L-Glutamate (R02199, EC 2.6.1.42). Catalysed by branched-chain amino acid aminotransferase: CFLV_08450.

Reaction sequence 2
1. Oxaloacetate + Acetyl-CoA => Citrate. Citrate + CoA <=> Acetyl-CoA + H2O + Oxaloacetate (R00351, EC 2.3.3.1, 2.3.3.5). Catalysed by citrate synthase: CFLV_03920; 2-methylcitrate synthase: CFLV_02895.
2. Citrate => Isocitrate. Citrate <=> cis-Aconitate + H2O (R01325, EC 4.2.1.3). Catalysed by aconitate hydratase: acnA (CFLV_06490). Then: Isocitrate <=> cis-Aconitate + H2O (R01900, EC 4.2.1.3). Catalysed by aconitate hydratase: acnA. Alternatively: Citrate <=> Isocitrate (R01324, EC 4.2.1.3). Catalysed by aconitate hydratase: acnA.
3. Isocitrate => 2-Oxoglutarate. Isocitrate + NADP+ <=> Oxalosuccinate + NADPH + H+ (R01899, EC 1.1.1.42). Catalysed by isocitrate dehydrogenase: CFLV_02770. Then: Oxalosuccinate <=> 2-Oxoglutarate + CO2 (R00268, EC 1.1.1.42). Catalysed by isocitrate dehydrogenase: CFLV_02770. Alternatively: Isocitrate + NADP+ <=> 2-Oxoglutarate + CO2 + NADPH + H+ (R00267, EC 1.1.1.42). Catalysed by isocitrate dehydrogenase: CFLV_02770.

Reaction sequence 3
1. L-Glutamate => N-Acetyl-L-glutamate. Acetyl-CoA + L-Glutamate <=> CoA + N-Acetyl-L-glutamate (R00259, EC 2.3.1.1). Catalysed by glutamate N-acetyltransferase / amino-acid N-acetyltransferase: CFLV_05855, CFLV_05955; N-acetylglutamate synthase: CFLV_11305.
2. N-Acetyl-L-glutamate => N-Acetyl-L-glutamate 5-phosphate. ATP + N-Acetyl-L-glutamate <=> ADP + N-Acetyl-L-glutamate 5-phosphate (R02649, EC 2.7.2.8). Catalysed by acetylglutamate kinase: CFLV_05860, CFLV_05960.
3. N-Acetyl-L-glutamate 5-phosphate => N-Acetyl-L-glutamate 5-semialdehyde. N-Acetyl-L-glutamate 5-semialdehyde + Orthophosphate + NADP+ <=> N-Acetyl-L-glutamate 5-phosphate + NADPH + H+ (R03443, EC 1.2.1.38). Catalysed by N-acetyl-gamma-glutamyl-phosphate reductase: CFLV_05850, CFLV_05950.
4. N-Acetyl-L-glutamate 5-semialdehyde => N-Acetylornithine. N-Acetylornithine + 2-Oxoglutarate <=> N-Acetyl-L-glutamate 5-semialdehyde + L-Glutamate (R02283, EC 2.6.1.11). Catalysed by acetylornithine/N-succinyldiaminopimelate aminotransferase: argD (CFLV_05865), argD (CFLV_05965).
5. N-Acetylornithine => L-Ornithine. N-Acetylornithine + L-Glutamate <=> L-Ornithine + N-Acetyl-L-glutamate (R02282, EC 2.3.1.35). Catalysed by glutamate N-acetyltransferase / amino-acid N-acetyltransferase: CFLV_05855, CFLV_05955.

Reaction sequence 4
1. 3-Methyl-2-oxobutanoic acid + Acetyl-CoA => alpha-Isopropylmalate. alpha-Isopropylmalate + CoA <=> Acetyl-CoA + 3-Methyl-2-oxobutanoic acid + H2O (R01213, EC 2.3.3.13). Catalysed by 2-isopropylmalate synthase: CFLV_01280.
2. alpha-Isopropylmalate => (2R,3S)-3-Isopropylmalate. alpha-Isopropylmalate <=> 2-Isopropylmaleate + H2O (R03968, EC 4.2.1.33). Catalysed by 3-isopropylmalate/(R)-2-methylmalate dehydratase large subunit: CFLV_05610; 3-isopropylmalate/(R)-2-methylmalate dehydratase small subunit: CFLV_05615. Then: (2R,3S)-3-Isopropylmalate <=> 2-Isopropylmaleate + H2O (R04001, EC 4.2.1.33). Catalysed by 3-isopropylmalate/(R)-2-methylmalate dehydratase large subunit: CFLV_05610; 3-isopropylmalate/(R)-2-methylmalate dehydratase small subunit: CFLV_05615.
3. (2R,3S)-3-Isopropylmalate => 4-Methyl-2-oxopentanoate. (2R,3S)-3-Isopropylmalate + NAD+ <=> (2S)-2-Isopropyl-3-oxosuccinate + NADH + H+ (R04426, EC 1.1.1.85). Catalysed by 3-isopropylmalate dehydrogenase: CFLV_05430. Then: 4-Methyl-2-oxopentanoate + CO2 <=> (2S)-2-Isopropyl-3-oxosuccinate (R01652). Non-enzymatic.

Reaction sequence 5 (genes listed for only part of it)
1. Pyruvate => (R)-2-Methylmalate. Reaction R07399. No gene is listed for this step.
2. (R)-2-Methylmalate => 2-Methylmaleate. (R)-2-Methylmalate <=> 2-Methylmaleate + H2O (R03896, EC 4.2.1.35). Catalysed by 3-isopropylmalate/(R)-2-methylmalate dehydratase large subunit: CFLV_05610; 3-isopropylmalate/(R)-2-methylmalate dehydratase small subunit: CFLV_05615.
3. 2-Methylmaleate => D-erythro-3-Methylmalate. 2-Methylmaleate + H2O <=> D-erythro-3-Methylmalate (R03898, EC 4.2.1.35). Catalysed by 3-isopropylmalate/(R)-2-methylmalate dehydratase large subunit: CFLV_05610; 3-isopropylmalate/(R)-2-methylmalate dehydratase small subunit: CFLV_05615.
4. D-erythro-3-Methylmalate => 2-Oxobutanoate. 2-Oxobutanoate + CO2 + NADH + H+ <=> D-erythro-3-Methylmalate + NAD+ (R00994, EC 1.1.1.85). Catalysed by 3-isopropylmalate dehydrogenase: CFLV_05430.

Further reactions
* L-Aspartate => 4-Phospho-L-aspartate. ATP + L-Aspartate <=> ADP + 4-Phospho-L-aspartate (R00480, EC 2.7.2.4). Catalysed by aspartate kinase: CFLV_01295.
* 4-Phospho-L-aspartate => L-Aspartate 4-semialdehyde. L-Aspartate 4-semialdehyde + Orthophosphate + NADP+ <=> 4-Phospho-L-aspartate + NADPH + H+ (R02291, EC 1.2.1.11). Catalysed by aspartate-semialdehyde dehydrogenase: CFLV_01300.
* 2-Oxoglutarate <=> L-Glutamate. L-Alanine + 2-Oxoglutarate <=> Pyruvate + L-Glutamate (R00258, EC 2.6.1.2). Catalysed by alanine-synthesizing transaminase: CFLV_11605.
* 2-Oxoglutarate => Succinyl-CoA. 2-Oxoglutarate + CoA + NAD+ <=> Succinyl-CoA + CO2 + NADH + H+ (R08549, EC 1.2.1.105). Catalysed by dihydrolipoyl dehydrogenase: CFLV_01625, CFLV_10900; multifunctional 2-oxoglutarate metabolism enzyme: kgd (CFLV_04900).
* 2-Oxoadipate => Glutaryl-CoA. 2-Oxoadipate + CoA + NAD+ <=> Glutaryl-CoA + CO2 + NADH + H+ (R01933, EC 1.2.1.-). Catalysed by dihydrolipoyl dehydrogenase: CFLV_01625, CFLV_10900.
* Pyruvate => Acetyl-CoA. Pyruvate + CoA + NAD+ <=> Acetyl-CoA + CO2 + NADH + H+ (R00209, EC 1.2.1.104). Catalysed by pyruvate dehydrogenase E1 component: CFLV_08765; dihydrolipoyl dehydrogenase: CFLV_01625, CFLV_10900; pyruvate dehydrogenase E2 component (dihydrolipoyllysine-residue acetyltransferase): CFLV_08465, CFLV_10905.
* (S)-2-Acetolactate => (R)-Acetoin. (S)-2-Acetolactate <=> (R)-Acetoin + CO2 (R02948, EC 4.1.1.5). Catalysed by acetolactate decarboxylase: CFLV_03025.
* 3-Methyl-2-oxobutanoic acid => 2-Methylpropanoyl-CoA. 3-Methyl-2-oxobutanoic acid + CoA + NAD+ <=> 2-Methylpropanoyl-CoA + CO2 + NADH + H+ (R01210, EC 1.2.1.25). Catalysed by dihydrolipoyl dehydrogenase: CFLV_01625, CFLV_10900.
* 2-Oxobutanoate <=> (S)-2-Aminobutanoate. (S)-2-Aminobutanoate + 2-Oxoglutarate <=> 2-Oxobutanoate + L-Glutamate (R10991, EC 2.6.1.42). Catalysed by branched-chain amino acid aminotransferase: CFLV_08450.
* (S)-3-Methyl-2-oxopentanoic acid => (S)-2-Methylbutanoyl-CoA. (S)-3-Methyl-2-oxopentanoic acid + CoA + NAD+ <=> (S)-2-Methylbutanoyl-CoA + CO2 + NADH + H+ (R03171, EC 1.2.1.25). Catalysed by dihydrolipoyl dehydrogenase: CFLV_01625, CFLV_10900.
* alpha-Isopropylmalate => (2R,3S)-3-Isopropylmalate. (2R,3S)-3-Isopropylmalate <=> alpha-Isopropylmalate (R10170, EC 4.2.1.33). Catalysed by 3-isopropylmalate/(R)-2-methylmalate dehydratase large subunit: CFLV_05610; 3-isopropylmalate/(R)-2-methylmalate dehydratase small subunit: CFLV_05615.
* (2R,3S)-3-Isopropylmalate => 4-Methyl-2-oxopentanoate. (2R,3S)-3-Isopropylmalate + NAD+ <=> 4-Methyl-2-oxopentanoate + CO2 + NADH + H+ (R10052, EC 1.1.1.85). Catalysed by 3-isopropylmalate dehydrogenase: CFLV_05430.
* 4-Methyl-2-oxopentanoate <=> L-Leucine. L-Leucine + 2-Oxoglutarate <=> 4-Methyl-2-oxopentanoate + L-Glutamate (R01090, EC 2.6.1.42). Catalysed by branched-chain amino acid aminotransferase: CFLV_08450.
* 4-Methyl-2-oxopentanoate => 3-Methylbutanoyl-CoA. 4-Methyl-2-oxopentanoate + CoA + NAD+ <=> 3-Methylbutanoyl-CoA + CO2 + NADH + H+ (R01651, EC 1.2.1.25). Catalysed by dihydrolipoyl dehydrogenase: CFLV_01625, CFLV_10900.
* 2-(2'-Methylthio)ethylmalic acid <=> 3-(2'-Methylthio)ethylmalic acid (R08620, EC 4.2.1.170). Catalysed by 3-isopropylmalate/(R)-2-methylmalate dehydratase large subunit: CFLV_05610.
* Links 2-Oxo-5-methylthiopentanoic acid and Homomethionine. 2-Oxo-5-methylthiopentanoic acid + L-Amino acid <=> Homomethionine + 2-Oxo acid (R08622, EC 2.6.1.-). Catalysed by branched-chain amino acid aminotransferase: CFLV_08450.
* 2-(3'-Methylthio)propylmalic acid <=> 3-(3'-Methylthio)propylmalic acid (R08624, EC 4.2.1.170). Catalysed by 3-isopropylmalate/(R)-2-methylmalate dehydratase large subunit: CFLV_05610.
* Links 2-Oxo-6-methylthiohexanoic acid and Dihomomethionine. 2-Oxo-6-methylthiohexanoic acid + L-Amino acid <=> Dihomomethionine + 2-Oxo acid (R08626, EC 2.6.1.-). Catalysed by branched-chain amino acid aminotransferase: CFLV_08450.
* 2-(4'-Methylthio)butylmalic acid <=> 3-(4'-Methylthio)butylmalic acid (R08628, EC 4.2.1.170). Catalysed by 3-isopropylmalate/(R)-2-methylmalate dehydratase large subunit: CFLV_05610.
* 2-(5'-Methylthio)pentylmalic acid <=> 3-(5'-Methylthio)pentylmalic acid (R08634, EC 4.2.1.170). Catalysed by 3-isopropylmalate/(R)-2-methylmalate dehydratase large subunit: CFLV_05610.
* 2-(6'-Methylthio)hexylmalic acid <=> 3-(6'-Methylthio)hexylmalic acid (R08641, EC 4.2.1.170). Catalysed by 3-isopropylmalate/(R)-2-methylmalate dehydratase large subunit: CFLV_05610.
* 2-(7'-Methylthio)heptylmalic acid <=> 3-(7'-Methylthio)heptylmalic acid (R08645, EC 4.2.1.170). Catalysed by 3-isopropylmalate/(R)-2-methylmalate dehydratase large subunit: CFLV_05610.

Name of this pathway: 2-Oxocarboxylic acid metabolism - Corynebacterium flavescens
KEGG pathway cfc01210
Class: Pathway map

Modules complete in this genome
* Valine/isoleucine biosynthesis, pyruvate => valine / 2-oxobutanoate => isoleucine (M00019)
* Ornithine biosynthesis, glutamate => ornithine (M00028)
* Citrate cycle, first carbon oxidation, oxaloacetate => 2-oxoglutarate (M00010)
* Citrate cycle, second carbon oxidation, 2-oxoglutarate => oxaloacetate (M00011)
* Leucine biosynthesis, 2-oxoisovalerate => 2-oxoisocaproate (M00432)
* Pyruvate oxidation, pyruvate => acetyl-CoA (M00307)
